Metabolism of xenobiotics by cytochrome P450 in Gardnerella vaginalis
Subsystem of 2702.107 (emmamglass/Gardnerella_Pangenome), a genome-scale metabolic model of Gardnerella vaginalis. It holds 20 reactions and 2 genes.
The model file names no subsystems; reactions are grouped by the subsystem or pathway that their identifiers have in BiGG, VMH, KEGG or MetaCyc, so a group may be only a fragment of its pathway.
Gene identifiers with a prefix, such as abs:AZOBR_p1130155, appear to be sequence matches in KEGG and can belong to other species.

reaction | equation | compartment | EC | gene rule | PMID
rxn16246_c: glutathione-S-transferase | GSH + 2,3-Epoxyaflatoxin B1 <-> Aflatoxin B1exo-8,9-epoxide-GSH | cytosol | 2.5.1.18 | abs:AZOBR_p1130155 | -
rxn04895_c: 1,1-Dichloroethylene-Epoxide:Glutathione S-(Chloroepoxyethyl)Transferase [2-(S-Glutathionyl)Acetyl-Chloride-Forming] | 2,2-Dichlorooxirane + GSH <-> 2-(S-Glutathionyl)acetyl chloride + Cl- + H+ | cytosol | 2.5.1.18 | abs:AZOBR_p1130155 | -
rxn04903_c: Trichloroethene:Glutathione S-(1,2-Dichlorovinyl)Transferase | TCE + GSH <-> DCVG + H+ + Cl- | cytosol | 2.5.1.18 | abs:AZOBR_p1130155 | -
rxn07181_c: 2-(S-Glutathionyl)Acetyl-Chloride:Glutathione 2-(S-Glutathionyl)Acetyltransferase | GSH + 2-(S-Glutathionyl)acetyl chloride <-> 2-(S-Glutathionyl)acetyl glutathione + H+ + Cl- | cytosol | 2.5.1.18 | abs:AZOBR_p1130155 | -
rxn04896_c: Chloroacetyl-Chloride:Glutathione S-Chloroacetyltransferase | Chloroacetyl chloride + GSH <-> S-(2-Chloroacetyl)glutathione + H+ + Cl- | cytosol | 2.5.1.18 | abs:AZOBR_p1130155 | -
rxn04832_c: 1-Nitro-5-Hydroxy-6-Glutathionyl-5,6-Dihydronaphthalene Glutathione-Lyase (Epoxide-Forming) | 1-Nitronaphthalene-5,6-oxide + GSH <-> 1-Nitro-5-hydroxy-6-glutathionyl-5,6-dihydronaphthalene | cytosol | 2.5.1.18 | abs:AZOBR_p1130155 | -
rxn04830_c: 1-Nitro-7-Hydroxy-8-Glutathionyl-7,8-Dihydronaphthalene Glutathione-Lyase (Epoxide-Forming) | 1-Nitronaphthalene-7,8-oxide + GSH <-> 1-Nitro-7-hydroxy-8-glutathionyl-7,8-dihydronaphthalene | cytosol | 2.5.1.18 | abs:AZOBR_p1130155 | -
rxn04873_c: 2,3-Dihydro-2-S-Glutathionyl-3-Hydroxy Bromobenzene Glutathione-Lyase (Epoxide-Forming) | Bromobenzene-2,3-oxide + GSH <-> 2,3-Dihydro-2-S-glutathionyl-3-hydroxy bromobenzene | cytosol | 2.5.1.18 | abs:AZOBR_p1130155 | -
rxn15652_c: 7,8-dihydro-7-hydroxy-8-S-glutathionyl-benzo[a]pyrene hydrolase | Benzo[a]pyrene-cis-7,8-dihydrodiol + GSH <-> 7,8-Dihydro-7-hydroxy-8-S-glutathionyl-benzo[a]pyrene + H2O | cytosol | 2.5.1.18 | abs:AZOBR_p1130155 | -
rxn04811_c: (1S)-Hydroxy-(2S)-Glutathionyl-1,2-Dihydronaphthalene Glutathione-Lyase (Epoxide-Forming) | (1S,2R)-Naphthalene epoxide + GSH <-> (1S)-Hydroxy-(2S)-glutathionyl-1,2-dihydronaphthalene | cytosol | 2.5.1.18 | abs:AZOBR_p1130155 | -
rxn04894_c: S-(2,2-Dichloro-1-Hydroxy)Ethyl-Glutathione 2,2-Dichloroacetaldehyde-Lyase (Glutathione-Forming) | 2,2-Dichloroacetaldehyde + GSH <-> S-(2,2-Dichloro-1-hydroxy)ethyl glutathione | cytosol | 2.5.1.18 | abs:AZOBR_p1130155 | -
rxn04886_c: 4,5-Dihydro-4-Hydroxy-5-S-Glutathionyl-Benzo[A]Pyrene Glutathione-Lyase (Epoxide-Forming) | Benzo[a]pyrene-4,5-oxide + GSH <-> 4,5-Dihydro-4-hydroxy-5-S-glutathionyl-benzo[a]pyrene | cytosol | 2.5.1.18 | abs:AZOBR_p1130155 | -
rxn31883_c: 2-Bromoacetaldehyde:Glutathione S-(Formylmethyl)Transferase | 2-Bromoacetaldehyde + GSH <-> HBr + S-(Formylmethyl)glutathione + H+ | cytosol | 2.5.1.18 | abs:AZOBR_p1130155 | -
rxn32152_c: 1,2-Dibromoethane:Glutathione Ethylenetransferase | 1,2-Dibromoethane + GSH <-> Glutathione episulfonium ion + H+ + 2 HBr | cytosol | 2.5.1.18 | abs:AZOBR_p1130155 | -
rxn04810_c: (1R)-Glutathionyl-(2R)-Hydroxy-1,2-Dihydronaphthalene Glutathione-Lyase (Epoxide-Forming) | GSH + (1S,2R)-Naphthalene epoxide <-> (1R)-Glutathionyl-(2R)-hydroxy-1,2-dihydronaphthalene | cytosol | 2.5.1.18 | abs:AZOBR_p1130155 | -
rxn04872_c: 3,4-Dihydro-3-Hydroxy-4-S-Glutathionyl Bromobenzene Glutathione-Lyase (Epoxide-Forming) | Bromobenzene-3,4-oxide + GSH <-> 3,4-Dihydro-3-hydroxy-4-S-glutathionyl bromobenzene | cytosol | 2.5.1.18 | abs:AZOBR_p1130155 | -
rxn04833_c: 1-Nitro-5-Glutathionyl-6-Hydroxy-5,6-Dihydronaphthalene Glutathione-Lyase (Epoxide-Forming) | GSH + 1-Nitronaphthalene-5,6-oxide <-> 1-Nitro-5-glutathionyl-6-hydroxy-5,6-dihydronaphthalene | cytosol | 2.5.1.18 | abs:AZOBR_p1130155 | -
rxn04809_c: (1R)-Hydroxy-(2R)-Glutathionyl-1,2-Dihydronaphthalene Glutathione-Lyase (Epoxide-Forming) | (1R,2S)-Naphthalene epoxide + GSH <-> (1R)-Hydroxy-(2R)-glutathionyl-1,2-dihydronaphthalene | cytosol | 2.5.1.18 | abs:AZOBR_p1130155 | -
rxn04831_c: 1-Nitro-7-Glutathionyl-8-Hydroxy-7,8-Dihydronaphthalene Glutathione-Lyase (Epoxide-Forming) | GSH + 1-Nitronaphthalene-7,8-oxide <-> 1-Nitro-7-glutathionyl-8-hydroxy-7,8-dihydronaphthalene | cytosol | 2.5.1.18 | abs:AZOBR_p1130155 | -
rxn32682_c: Trichloroethanol:NAD+ oxidoreductase | Chloral hydrate + NADH + H+ <-> Trichloroethanol + H2O + NAD | cytosol | 1.1.1.1 | gvg:HMPREF0421_20841 | -